Cardiolipin Biosynthesis CL(16:1(9Z)/16:1(9Z)/18:1(9Z)/16:0) (SMP0077741, PW078757)

Organism: Bos taurus
Category: Metabolite Pathway / Metabolic
Propagated by homology from SMP0027543

Summary:
Cardiolipin (CL) is an important component of the inner mitochondrial membrane where it constitutes about 20% of the total lipid composition. It is essential for the optimal function of numerous enzymes that are involved in mitochondrial energy metabolism. (Wikipedia) Cardiolipin biosynthesis occurs mainly in the mitochondria, but there also exists an alternative synthesis route for CDP-diacylglycerol that takes place in the endoplasmic reticulum. This second route may supplement this pathway. All membrane-localized enzymes are coloured dark green in the image. First, dihydroxyacetone phosphate (or glycerone phosphate) from glycolysis is used by the cytosolic enzyme glycerol-3-phosphate dehydrogenase [NAD(+)] to synthesize sn-glycerol 3-phosphate. Second, the mitochondrial outer membrane enzyme glycerol-3-phosphate acyltransferase esterifies an acyl-group to the sn-1 position of sn-glycerol 3-phosphate to form 1-acyl-sn-glycerol 3-phosphate (lysophosphatidic acid or LPA). Third, the enzyme 1-acyl-sn-glycerol-3-phosphate acyltransferase converts LPA into phosphatidic acid (PA or 1,2-diacyl-sn-glycerol 3-phosphate) by esterifying an acyl-group to the sn-2 position of the glycerol backbone. PA is then transferred to the inner mitochondrial membrane to continue cardiolipin synthesis. Fourth, magnesium-dependent phosphatidate cytidylyltransferase catalyzes the conversion of PA into CDP-diacylglycerol. Fifth, CDP-diacylglycerol--glycerol-3-phosphate 3-phosphatidyltransferase synthesizes phosphatidylglycerophosphate (PGP). Sixth, phosphatidylglycerophosphatase and protein-tyrosine phosphatase dephosphorylates PGP to form phosphatidylglycerol (PG). Last, cardiolipin synthase catalyzes the synthesis of cardiolipin by transferring a phosphatidyl group from a second CDP-diacylglycerol to PG. It requires a divalent metal cation cofactor.

Reactions and transport:
1. NADH + Dihydroxyacetone phosphate + Hydrogen Ion => NAD + Glycerol 3-phosphate; catalysed by Glycerol-3-phosphate dehydrogenase [NAD(+)], cytoplasmic (GPD1)
2. Palmitoleyl-CoA + Glycerol 3-phosphate => Coenzyme A + LPA(16:1(9Z)/0:0); catalysed by Dihydroxyacetone phosphate acyltransferase (GNPAT)
3. LPA(16:1(9Z)/0:0) + Palmitoleyl-CoA => Coenzyme A + PA(16:1(9Z)/16:1(9Z)); catalysed by 1-acyl-sn-glycerol-3-phosphate acyltransferase delta (AGPAT4)
4. Transport: PA(16:1(9Z)/16:1(9Z)) [Mitochondrial Outer Membrane] => PA(16:1(9Z)/16:1(9Z)) [Mitochondrial Inner Membrane]
5. Cytidine triphosphate + PA(16:1(9Z)/16:1(9Z)) => CDP-DG(16:1(9Z)/16:1(9Z)) + Pyrophosphate; catalysed by Phosphatidate cytidylyltransferase 2 (CDS2); EC 2.7.7.41
6. CDP-DG(16:1(9Z)/16:1(9Z)) + Glycerol 3-phosphate => Cytidine monophosphate + PGP(16:1(9Z)/16:1(9Z)); catalysed by CDP-diacylglycerol--glycerol-3-phosphate 3-phosphatidyltransferase, mitochondrial (PGS1); EC 2.7.8.5
7. PGP(16:1(9Z)/16:1(9Z)) + Water => PG(16:1(9Z)/16:1(9Z)) + Phosphate; catalysed by Protein tyrosine phosphatase, mitochondrial 1 (PTPMT1)
8. CDP-DG(18:1(9Z)/16:0) + PG(16:1(9Z)/16:1(9Z)) => Cytidine monophosphate + CL(16:1(9Z)/16:1(9Z)/18:1(9Z)/16:0); catalysed by CRLS1 protein (CRLS1)

Linked pathways:
Glycolysis via Dihydroxyacetone phosphate

Proteins:
Glycerol-3-phosphate dehydrogenase [NAD(+)], cytoplasmic (GPD1, Q5EA88); Phosphatidate cytidylyltransferase 2 (CDS2, A0JNC1); Dihydroxyacetone phosphate acyltransferase (GNPAT, A4IF87); CDP-diacylglycerol--glycerol-3-phosphate 3-phosphatidyltransferase, mitochondrial (PGS1, Q2KJ28); CRLS1 protein (CRLS1, A5PJS7); Protein tyrosine phosphatase, mitochondrial 1 (PTPMT1, Q2NKZ7); 1-acyl-sn-glycerol-3-phosphate acyltransferase delta (AGPAT4, Q5E9R2)

Metabolites:
CDP-DG(16:1(9Z)/16:1(9Z)); CDP-DG(18:1(9Z)/16:0); CL(16:1(9Z)/16:1(9Z)/18:1(9Z)/16:0); Coenzyme A; Cytidine monophosphate; Cytidine triphosphate; Dihydroxyacetone phosphate; Glycerol 3-phosphate; Hydrogen Ion; LPA(16:1(9Z)/0:0); NAD; NADH; PA(16:1(9Z)/16:1(9Z)); PG(16:1(9Z)/16:1(9Z)); PGP(16:1(9Z)/16:1(9Z)); Palmitoleyl-CoA; Phosphate; Pyrophosphate; Water

References:
PMID 22409430, PMID 16305752, PMID 19393038